One subsystem of SRR9275564.asm1 (Gibbons-Lab/2021_microbiome_course_data), a genome-scale metabolic model of an organism or community that the file does not name: 18 reactions and 18 genes.
The model file names no subsystems; reactions are grouped by the subsystem or pathway that their identifiers have in BiGG, VMH, KEGG or MetaCyc, so a group may be only a fragment of its pathway.

1. N-Formyl-L-glutamate amidohydrolase, EC 3.5.1.68
   N-Formyl-L-glutamate + H2O -> Formate + L-Glutamate + H+  (cytosol)

2. Histidinol-phosphate transaminase, EC 2.6.1.9
   L-Glutamate + 3-(Imidazol-4-yl)-2-oxopropyl phosphate -> 2-Oxoglutarate + L-Histidinol phosphate  (cytosol)
   Genes: k141_199_98 or k141_202_16 or k141_218_84 or (k141_199_98 and k141_225_42) or (k141_202_16 and k141_225_42)

3. Histidinol-phosphatase, EC 3.1.3.15
   H2O + L-Histidinol phosphate -> L-Histidinol + Phosphate  (cytosol)
   Genes: k141_180_49 or k141_199_92 or k141_218_85

4. Histidinol dehydrogenase, cytosol, EC 1.1.1.23
   H2O + L-Histidinol + 2 NAD+ -> 3 H+ + L-Histidine + 2 NADH  (cytosol)
   Genes: k141_218_83

5. Histidase r, EC 4.3.1.3
   L-Histidine -> Ammonium + Urocanate  (cytosol)
   Genes: k141_133_74

6. Urocanase, EC 4.2.1.49
   H2O + Urocanate -> 4-Imidazolone-5-propanoate  (cytosol)
   Genes: k141_133_70

7. Imidazolonepropionase, EC 3.5.2.7
   4-Imidazolone-5-propanoate + H2O -> N-Formimidoyl-L-glutamate  (cytosol)
   Genes: k141_133_72

8. Formimidoyltransferase cyclodeaminase, EC 2.1.2.5, 4.3.1.4
   N-Formimidoyl-L-glutamate + 5,6,7,8-Tetrahydrofolate -> 5-Formiminotetrahydrofolate + L-Glutamate  (cytosol)
   Genes: k141_133_71

9. Histidinol dehydrogenase, EC 1.1.1.23
   H2O + L-Histidinol + 2 NAD+ -> 3 H+ + L-Histidine + 2 NADH  (cytosol)
   Genes: k141_218_83

10. Histidinol dehydrogenase step (Histidinal forming)
   L-Histidinol + NAD+ <-> H+ + L-histidinal + NADH  (cytosol)
   Genes: k141_218_83

11. Histidinol dehydrogenase (histidine forming)
   H2O + L-histidinal + NAD+ -> 2 H+ + L-Histidine + NADH  (cytosol)
   Genes: k141_218_83

12. Phosphoribosylpyrophosphate synthetase, EC 2.7.6.1
   ATP + Alpha-D-Ribose 5-phosphate <-> AMP + H+ + 5-Phospho-alpha-D-ribose 1-diphosphate  (cytosol)
   Genes: k141_152_7

13. ATP phosphoribosyltransferase, EC 2.4.2.17
   ATP + 5-Phospho-alpha-D-ribose 1-diphosphate -> Diphosphate + 1-(5-Phosphoribosyl)-ATP  (cytosol)
   Genes: k141_218_82

14. Phosphoribosyl-ATP pyrophosphatase, EC 3.6.1.31
   H2O + 1-(5-Phosphoribosyl)-ATP -> H+ + Diphosphate + 1-(5-Phosphoribosyl)-AMP  (cytosol)
   Genes: k141_218_83 or k141_225_224 or k141_225_39

15. Phosphoribosyl-AMP cyclohydrolase, EC 3.5.4.19
   H2O + 1-(5-Phosphoribosyl)-AMP -> 1-(5-Phosphoribosyl)-5-[(5-phosphoribosylamino)methylideneamino]imidazole-4-carboxamide  (cytosol)
   Genes: k141_218_83 or k141_225_39

16. 1-(5-phosphoribosyl)-5-[(5-phosphoribosylamino)methylideneamino)imidazole-4-carboxamide isomerase, EC 5.3.1.16
   1-(5-Phosphoribosyl)-5-[(5-phosphoribosylamino)methylideneamino]imidazole-4-carboxamide <-> 5-[(5-phospho-1-deoxyribulos-1-ylamino)methylideneamino]-1-(5-phosphoribosyl)imidazole-4-carboxamide  (cytosol)
   Genes: k141_225_40 or k141_225_41

17. Imidazole-glycerol-3-phosphate synthase, EC 2.4.2.-, 4.1.3.-
   L-Glutamine + 5-[(5-phospho-1-deoxyribulos-1-ylamino)methylideneamino]-1-(5-phosphoribosyl)imidazole-4-carboxamide -> 5-Amino-1-(5-Phospho-D-ribosyl)imidazole-4-carboxamide + D-erythro-1-(Imidazol-4-yl)glycerol 3-phosphate + L-Glutamate + H+  (cytosol)
   Genes: k141_225_40 or k141_225_42 or (k141_225_40 and k141_225_42)

18. Imidazoleglycerol-phosphate dehydratase, EC 4.2.1.19
   D-erythro-1-(Imidazol-4-yl)glycerol 3-phosphate -> H2O + 3-(Imidazol-4-yl)-2-oxopropyl phosphate  (cytosol)
   Genes: k141_218_85

Genes: k141_218_82, k141_133_71, k141_218_83, k141_133_74, k141_180_49, k141_199_92, k141_218_85, k141_199_98, k141_202_16, k141_218_84, k141_225_42, k141_225_40, k141_133_72, k141_225_39, k141_225_224, k141_225_41, k141_152_7, k141_133_70

Subsystem: Histidine metabolism